Peptidoglycan biosynthesis in Desulfitobacterium hafniense DCB-2
Subsystem of KBase model GCF_000021925.1, a genome-scale metabolic model of Desulfitobacterium hafniense DCB-2. It holds 7 reactions and 4 genes.
The model file names no subsystems; reactions are grouped by the subsystem or pathway that their identifiers have in BiGG, VMH, KEGG or MetaCyc, so a group may be only a fragment of its pathway.

- H2O + Bactoprenyl diphosphate → Phosphate + 2 H+ + Undecaprenylphosphate in the cytosol. Undecaprenyl-diphosphate phosphohydrolase (EC 3.6.1.27), encoded by DHAF_RS04390. KEGG R05627.
- Undecaprenylphosphate + UDPMurAc(oyl-L-Ala-D-gamma-Glu-L-Lys-D-Ala-D-Ala) ⇌ UMP + MurAc(oyl-L-Ala-D-gamma-Glu-L-Lys-D-Ala-D-Ala)-diphospho- undecaprenol in the cytosol. UDPMurAc(oyl-L-Ala-D-gamma-Glu-L-Lys-D-Ala-D-Ala):undecaprenyl-phosphate phospho-N-acetylmuramoyl-pentapeptide-transferase (EC 2.7.8.13), encoded by DHAF_RS20285. KEGG R05629.
- Undecaprenylphosphate + UDP-N-acetylmuramoyl-L-alanyl-D-glutamyl-6-carboxy-L-lysyl-D-alanyl- D-alanine ⇌ UMP + Undecaprenyl-diphospho-N-acetylmuramoyl-L-alanyl-D-glutamyl-meso-2-6-diaminopimeloyl-D-alanyl-D-alanine in the cytosol. UDP-N-acetylmuramoyl-L-alanyl-gamma-D-glutamyl-meso-2,6-diaminopimeloyl-D-alanyl-D-alanine:undecaprenyl-phosphate phospho-N-acetylmuramoyl-pentapeptide-transferase (EC 2.7.8.13), encoded by DHAF_RS20285. KEGG R05630.
- UDP-N-acetylglucosamine + Undecaprenyl-diphospho-N-acetylmuramoyl-L-alanyl-D-glutamyl-meso-2-6-diaminopimeloyl-D-alanyl-D-alanine ⇌ UDP + Undecaprenyl-diphospho-N-acetylmuramoyl--N-acetylglucosamine-L-ala-D-glu-meso-2-6-diaminopimeloyl-D-ala-D-ala in the cytosol. UDP-N-acetyl-D-glucosamine:undecaprenyl-diphospho-N-acetylmuramoyl-L-alanyl-gamma-D-glutamyl-meso-2,6-diaminopimeloyl-D-alanyl-D-alanine 4-beta-N-acetylglucosaminlytransferase (EC 2.4.1.227), encoded by DHAF_RS20265. KEGG R05032.
- ATP + NH3 + Undecaprenyl-diphospho-N-acetylmuramoyl--N-acetylglucosamine-L-ala-D-glu-meso-2-6-diaminopimeloyl-D-ala-D-ala → ADP + Phosphate + H+ + Undecaprenyl-diphospho-N-acetylmuramoyl-(N-acetylglucosamine)-L-alanyl-D-glutaminyl-meso-2,6-diaminopimeloyl-D-alanyl-D-alanine in the cytosol. Undecaprenyl-diphospho-N-acetylmuramoyl-(N-acetylglucosamine)- (EC 6.3.1.2), encoded by DHAF_RS04985.
- UDP-N-acetylglucosamine + MurAc(oyl-L-Ala-D-gamma-Glu-L-Lys-D-Ala-D-Ala)-diphospho- undecaprenol ⇌ UDP + Undecaprenyl-diphospho-N-acetylmuramoyl-(N-acetylglucosamine)-L-alanyl-gamma-D-glutamyl-L-lysyl-D-alanyl-D-alanine in the cytosol. UDP-N-acetyl-D-glucosamine:N-acetyl-alpha-D-muramyl(oyl-L-Ala-gamma-D-Glu-L-Lys-D-Ala-D-Ala)-diphosphoundecaprenol 4-beta-N-acetylglucosaminlytransferase (EC 2.4.1.227), encoded by DHAF_RS20265. KEGG R05662.
- ATP + NH3 + Undecaprenyl-diphospho-N-acetylmuramoyl-(N-acetylglucosamine)-L-alanyl-gamma-D-glutamyl-L-lysyl-D-alanyl-D-alanine → ADP + Phosphate + H+ + Undecaprenyl-diphospho-N-acetylmuramoyl-(N-acetylglucosamine)-L-alanyl-D-isoglutaminyl-L-lysyl-D-alanyl-D-alanine in the cytosol. Undecaprenyl-diphospho-N-acetylmuramoyl-(N-acetylglucosamine)-L-alanyl-gamma-D-glutamyl-L-lysyl-D-alanyl-D-alanine:ammonia ligase (ADP-forming) (EC 6.3.5.-), encoded by DHAF_RS04985. KEGG R05030.

Genes: DHAF_RS20265, DHAF_RS20285, DHAF_RS04985, DHAF_RS04390